EMBL GEMs Providencia alcalifaciens Dmel2: Folate Metabolism
Organism: Providencia alcalifaciens Dmel2
9 reactions and 9 genes.
The model file names no subsystems; reactions are grouped by the subsystem or pathway that their identifiers have in BiGG, VMH, KEGG or MetaCyc, so a group may be only a fragment of its pathway.

1. Glycolaldehyde dehydrogenase (GCALDD), EC 1.2.1.21
   Glycolaldehyde + H2O + NAD+ -> Glycolate + 2 H+ + NADH  (cytosol)

2. Aminomethyltransferase (FOMETRi), EC 2.1.2.10
   5-Formyltetrahydrofolate + H+ -> H2O + 5,10-Methenyltetrahydrofolate  (cytosol)
   Genes: WP_036972647.1

3. Methenyltetrahydrofolate cyclohydrolase (MTHFC), EC 3.5.4.9
   H2O + 5,10-Methenyltetrahydrofolate <-> 10-Formyltetrahydrofolate + H+  (cytosol)
   Genes: folD [WP_006660671_1]

4. Formyltetrahydrofolate deformylase (FTHFD), EC 3.5.1.10
   10-Formyltetrahydrofolate + H2O -> Formate + H+ + 5,6,7,8-Tetrahydrofolate  (cytosol)
   Genes: purU [WP_006658749_1]

5. Glycine Cleavage System (GLYCL), EC 2.1.2.10
   Glycine + NAD+ + 5,6,7,8-Tetrahydrofolate -> CO2 + 5,10-Methylenetetrahydrofolate + NADH + Ammonium  (cytosol)
   Genes: lpdA [WP_006661171_1] and WP_006661180.1 and WP_006661181.1 and WP_036972532.1

6. Methylenetetrahydrofolate dehydrogenase (NADP) (MTHFD), EC 1.5.1.5
   5,10-Methylenetetrahydrofolate + NADP+ <-> 5,10-Methenyltetrahydrofolate + NADPH  (cytosol)
   Genes: folD [WP_006660671_1]

7. Tetrahydrofolate aminomethyltransferase (THFAT), EC 2.1.2.10
   H2O + 5,10-Methenyltetrahydrofolate -> 5-Formyltetrahydrofolate + H+  (cytosol)
   Genes: glyA [WP_006658649_1]

8. 5,10-methylenetetrahydrofolate reductase (NADH) (MTHFR2), EC 1.5.1.20
   2 H+ + 5,10-Methylenetetrahydrofolate + NADH -> 5-Methyltetrahydrofolate + NAD+  (cytosol)
   Genes: metF [WP_006660499_1]

9. 5,10-methylenetetrahydrofolate reductase (NADH) (MTHFR2_1), EC 1.5.1.20
   H+ + 5,10-Methylenetetrahydrofolate + NADH -> 5-Methyltetrahydrofolate + NAD+  (cytosol)
   Genes: metF [WP_006660499_1]